A KEGG organism pathway
Organism: Yoonia vestfoldensis (Prokaryotes > Bacteria > Alphaproteobacteria > Yoonia)
Projected from a reference pathway through KEGG orthologs, so not all of it need apply to this organism.

[Reaction sequence 1]
(1) Pyruvate => (S)-2-Acetolactate. (S)-2-Acetolactate + CO2 <=> 2 Pyruvate (R00226, EC 2.2.1.6). Catalysed by acetolactate synthase I/II/III large subunit: ilvG (LOKVESSMR4R_00296), ilvI (LOKVESSMR4R_01683), aruI (LOKVESSMR4R_02265), alsS (LOKVESSMR4R_02291); acetolactate synthase I/III small subunit: ilvH (LOKVESSMR4R_01684).
(2) (S)-2-Acetolactate <=> 3-Hydroxy-3-methyl-2-oxobutanoic acid (R05071, EC 1.1.1.86). Catalysed by ketol-acid reductoisomerase: ilvC (LOKVESSMR4R_01040).
(3) 3-Hydroxy-3-methyl-2-oxobutanoic acid => (R)-2,3-Dihydroxy-3-methylbutanoate. (R)-2,3-Dihydroxy-3-methylbutanoate + NADP+ <=> 3-Hydroxy-3-methyl-2-oxobutanoic acid + NADPH + H+ (R04440, EC 1.1.1.86). Catalysed by ketol-acid reductoisomerase: ilvC.
Alternative to steps 2-3: (S)-2-Acetolactate => (R)-2,3-Dihydroxy-3-methylbutanoate. (R)-2,3-Dihydroxy-3-methylbutanoate + NADP+ <=> (S)-2-Acetolactate + NADPH + H+ (R04439, EC 1.1.1.86). Catalysed by ketol-acid reductoisomerase: ilvC.
(4) (R)-2,3-Dihydroxy-3-methylbutanoate => 3-Methyl-2-oxobutanoic acid. (R)-2,3-Dihydroxy-3-methylbutanoate <=> 3-Methyl-2-oxobutanoic acid + H2O (R04441, EC 4.2.1.9). Catalysed by dihydroxy-acid dehydratase: ilvD (LOKVESSMR4R_02946).
(5) 3-Methyl-2-oxobutanoic acid <=> L-Valine. L-Valine + 2-Oxoglutarate <=> 3-Methyl-2-oxobutanoic acid + L-Glutamate (R01214, EC 2.6.1.42). Catalysed by branched-chain amino acid aminotransferase: ilvE (LOKVESSMR4R_00283), ilvE (LOKVESSMR4R_02290), ilvE (LOKVESSMR4R_03365), ilvE (LOKVESSMR4R_03561).
(6) New starting compound: 2-Oxobutanoate => (S)-2-Aceto-2-hydroxybutanoate. Pyruvate + 2-Oxobutanoate <=> (S)-2-Aceto-2-hydroxybutanoate + CO2 (R08648, EC 2.2.1.6). Catalysed by acetolactate synthase I/II/III large subunit: ilvG, ilvI, aruI, alsS; acetolactate synthase I/III small subunit: ilvH.
(7) (S)-2-Aceto-2-hydroxybutanoate <=> (R)-3-Hydroxy-3-methyl-2-oxopentanoate (R05069, EC 1.1.1.86). Catalysed by ketol-acid reductoisomerase: ilvC.
(8) (R)-3-Hydroxy-3-methyl-2-oxopentanoate => (R)-2,3-Dihydroxy-3-methylpentanoate. (R)-2,3-Dihydroxy-3-methylpentanoate + NADP+ <=> (R)-3-Hydroxy-3-methyl-2-oxopentanoate + NADPH + H+ (R05068, EC 1.1.1.86). Catalysed by ketol-acid reductoisomerase: ilvC.
(9) (R)-2,3-Dihydroxy-3-methylpentanoate => (S)-3-Methyl-2-oxopentanoic acid. (R)-2,3-Dihydroxy-3-methylpentanoate <=> (S)-3-Methyl-2-oxopentanoic acid + H2O (R05070, EC 4.2.1.9). Catalysed by dihydroxy-acid dehydratase: ilvD.
(10) (S)-3-Methyl-2-oxopentanoic acid <=> L-Isoleucine. L-Isoleucine + 2-Oxoglutarate <=> (S)-3-Methyl-2-oxopentanoic acid + L-Glutamate (R02199, EC 2.6.1.42). Catalysed by branched-chain amino acid aminotransferase: ilvE.

[Reaction sequence 2]
(1) L-Aspartate => 4-Phospho-L-aspartate. ATP + L-Aspartate <=> ADP + 4-Phospho-L-aspartate (R00480, EC 2.7.2.4). Catalysed by aspartate kinase: thrA (LOKVESSMR4R_00709).
(2) 4-Phospho-L-aspartate => L-Aspartate 4-semialdehyde. L-Aspartate 4-semialdehyde + Orthophosphate + NADP+ <=> 4-Phospho-L-aspartate + NADPH + H+ (R02291, EC 1.2.1.11). Catalysed by aspartate-semialdehyde dehydrogenase: asd2 (LOKVESSMR4R_00308).
(3) L-Aspartate 4-semialdehyde => (2S,4S)-4-Hydroxy-2,3,4,5-tetrahydrodipicolinate. L-Aspartate 4-semialdehyde + Pyruvate <=> (2S,4S)-4-Hydroxy-2,3,4,5-tetrahydrodipicolinate + H2O (R10147, EC 4.3.3.7). Catalysed by 4-hydroxy-tetrahydrodipicolinate synthase: dapA (LOKVESSMR4R_02834), dapA (LOKVESSMR4R_03398).
(4) (2S,4S)-4-Hydroxy-2,3,4,5-tetrahydrodipicolinate => 2,3,4,5-Tetrahydrodipicolinate. 2,3,4,5-Tetrahydrodipicolinate + NAD+ + H2O <=> (2S,4S)-4-Hydroxy-2,3,4,5-tetrahydrodipicolinate + NADH + H+ (R04198, EC 1.17.1.8). Catalysed by 4-hydroxy-tetrahydrodipicolinate reductase: dapB (LOKVESSMR4R_00167). Alternatively: 2,3,4,5-Tetrahydrodipicolinate + NADP+ + H2O <=> (2S,4S)-4-Hydroxy-2,3,4,5-tetrahydrodipicolinate + NADPH + H+ (R04199, EC 1.17.1.8). Catalysed by 4-hydroxy-tetrahydrodipicolinate reductase: dapB.
(5) 2,3,4,5-Tetrahydrodipicolinate => N-Succinyl-2-L-amino-6-oxoheptanedioate. Succinyl-CoA + 2,3,4,5-Tetrahydrodipicolinate + H2O <=> CoA + N-Succinyl-2-L-amino-6-oxoheptanedioate (R04365, EC 2.3.1.117). Catalysed by 2,3,4,5-tetrahydropyridine-2,6-dicarboxylate N-succinyltransferase: dapD (LOKVESSMR4R_02920).
(6) N-Succinyl-2-L-amino-6-oxoheptanedioate => N-Succinyl-LL-2,6-diaminoheptanedioate. N-Succinyl-LL-2,6-diaminoheptanedioate + 2-Oxoglutarate <=> N-Succinyl-2-L-amino-6-oxoheptanedioate + L-Glutamate (R04475, EC 2.6.1.17). Catalysed by acetylornithine/N-succinyldiaminopimelate aminotransferase: aruC (LOKVESSMR4R_00483).
(7) N-Succinyl-LL-2,6-diaminoheptanedioate => LL-2,6-Diaminoheptanedioate. N-Succinyl-LL-2,6-diaminoheptanedioate + H2O <=> Succinate + LL-2,6-Diaminoheptanedioate (R02734, EC 3.5.1.18). Catalysed by succinyl-diaminopimelate desuccinylase: dapE (LOKVESSMR4R_00288), dapE (LOKVESSMR4R_03663).
(8) LL-2,6-Diaminoheptanedioate <=> meso-2,6-Diaminoheptanedioate (R02735, EC 5.1.1.7). Catalysed by diaminopimelate epimerase: dapF (LOKVESSMR4R_03641).
(9) meso-2,6-Diaminoheptanedioate => L-Lysine. meso-2,6-Diaminoheptanedioate <=> L-Lysine + CO2 (R00451, EC 4.1.1.20). Catalysed by diaminopimelate decarboxylase: lysA (LOKVESSMR4R_02845).

[Reaction sequence 3 (genes listed for only part of it)]
(1) L-Aspartate => 4-Phospho-L-aspartate. Reaction R00480 (thrA), as in step 1 of reaction sequence 2.
(2) 4-Phospho-L-aspartate => L-Aspartate 4-semialdehyde. Reaction R02291 (asd2), as in step 2 of reaction sequence 2.
(3) L-Aspartate 4-semialdehyde => L-Homoserine. L-Homoserine + NAD+ <=> L-Aspartate 4-semialdehyde + NADH + H+ (R01773, EC 1.1.1.3). Catalysed by homoserine dehydrogenase: hom (LOKVESSMR4R_02088). Alternatively: L-Homoserine + NADP+ <=> L-Aspartate 4-semialdehyde + NADPH + H+ (R01775, EC 1.1.1.3). Catalysed by homoserine dehydrogenase: hom.
(4) L-Homoserine => O-Succinyl-L-homoserine. Succinyl-CoA + L-Homoserine <=> CoA + O-Succinyl-L-homoserine (R01777, EC 2.3.1.46). Catalysed by homoserine O-succinyltransferase/O-acetyltransferase: metA (LOKVESSMR4R_01458).
(5) O-Succinyl-L-homoserine => L-Cystathionine. O-Succinyl-L-homoserine + L-Cysteine <=> L-Cystathionine + Succinate (R03260, EC 2.5.1.48). Catalysed by cystathionine gamma-synthase: metB (LOKVESSMR4R_00264).
(6) From the product of step 3: L-Homoserine => O-Phospho-L-homoserine. Reaction R01771. No gene is listed for this step.
(7) O-Phospho-L-homoserine => L-Cystathionine. Reaction R13363. No gene is listed for this step.
(8) L-Cystathionine => L-Homocysteine. L-Cystathionine + H2O <=> L-Homocysteine + Ammonia + Pyruvate (R01286, EC 4.4.1.13). Catalysed by cysteine-S-conjugate beta-lyase: patB (LOKVESSMR4R_00340).
(9) L-Homocysteine => L-Methionine. 5-Methyltetrahydrofolate + L-Homocysteine <=> Tetrahydrofolate + L-Methionine (R00946, EC 2.1.1.13). Catalysed by 5-methyltetrahydrofolate--homocysteine methyltransferase: acsE (LOKVESSMR4R_01304), yitJ (LOKVESSMR4R_01327), metH (LOKVESSMR4R_02621).

[Reaction sequence 4]
(1) Phosphoenolpyruvate + D-Erythrose 4-phosphate => 2-Dehydro-3-deoxy-D-arabino-heptonate 7-phosphate. Phosphoenolpyruvate + D-Erythrose 4-phosphate + H2O <=> 2-Dehydro-3-deoxy-D-arabino-heptonate 7-phosphate + Orthophosphate (R01826, EC 2.5.1.54). Catalysed by 3-deoxy-7-phosphoheptulonate synthase: aroH (LOKVESSMR4R_01512).
(2) 2-Dehydro-3-deoxy-D-arabino-heptonate 7-phosphate => 3-Dehydroquinate. 2-Dehydro-3-deoxy-D-arabino-heptonate 7-phosphate <=> 3-Dehydroquinate + Orthophosphate (R03083, EC 4.2.3.4). Catalysed by 3-dehydroquinate synthase: aroB (LOKVESSMR4R_01393).
(3) 3-Dehydroquinate => 3-Dehydroshikimate. 3-Dehydroquinate <=> 3-Dehydroshikimate + H2O (R03084, EC 4.2.1.10). Catalysed by 3-dehydroquinate dehydratase II: yqhS (LOKVESSMR4R_01500).
(4) 3-Dehydroshikimate => Shikimate. Shikimate + NADP+ <=> 3-Dehydroshikimate + NADPH + H+ (R02413, EC 1.1.1.25). Catalysed by shikimate dehydrogenase: aroE (LOKVESSMR4R_03578).
(5) Shikimate => Shikimate 3-phosphate. ATP + Shikimate <=> ADP + Shikimate 3-phosphate (R02412, EC 2.7.1.71). Catalysed by shikimate kinase: aroK (LOKVESSMR4R_01392).
(6) Shikimate 3-phosphate => 5-O-(1-Carboxyvinyl)-3-phosphoshikimate. Phosphoenolpyruvate + Shikimate 3-phosphate <=> Orthophosphate + 5-O-(1-Carboxyvinyl)-3-phosphoshikimate (R03460, EC 2.5.1.19). Catalysed by 3-phosphoshikimate 1-carboxyvinyltransferase: aroA (LOKVESSMR4R_02218).
(7) 5-O-(1-Carboxyvinyl)-3-phosphoshikimate => Chorismate. 5-O-(1-Carboxyvinyl)-3-phosphoshikimate <=> Chorismate + Orthophosphate (R01714, EC 4.2.3.5). Catalysed by chorismate synthase: aroC (LOKVESSMR4R_03629).

[Reaction sequence 5]
(1) Chorismate => Anthranilate. Chorismate + Ammonia <=> Anthranilate + Pyruvate + H2O (R00985, EC 4.1.3.27). Catalysed by anthranilate synthase component I: trpE (LOKVESSMR4R_01255); anthranilate synthase component II: trpG (LOKVESSMR4R_01253). Alternatively: Chorismate + L-Glutamine <=> Anthranilate + Pyruvate + L-Glutamate (R00986, EC 4.1.3.27). Catalysed by anthranilate synthase component I: trpE; anthranilate synthase component II: trpG.
(2) Anthranilate => N-(5-Phospho-D-ribosyl)anthranilate. N-(5-Phospho-D-ribosyl)anthranilate + Diphosphate <=> Anthranilate + 5-Phospho-alpha-D-ribose 1-diphosphate (R01073, EC 2.4.2.18). Catalysed by anthranilate phosphoribosyltransferase: trpD (LOKVESSMR4R_01252).
(3) N-(5-Phospho-D-ribosyl)anthranilate <=> 1-(2-Carboxyphenylamino)-1-deoxy-D-ribulose 5-phosphate (R03509, EC 5.3.1.24). Catalysed by phosphoribosylanthranilate isomerase: trpF (LOKVESSMR4R_02212).
(4) 1-(2-Carboxyphenylamino)-1-deoxy-D-ribulose 5-phosphate => Indoleglycerol phosphate. 1-(2-Carboxyphenylamino)-1-deoxy-D-ribulose 5-phosphate <=> Indoleglycerol phosphate + CO2 + H2O (R03508, EC 4.1.1.48). Catalysed by indole-3-glycerol phosphate synthase: trpC (LOKVESSMR4R_01250).
(5) Indoleglycerol phosphate => L-Tryptophan. L-Serine + Indoleglycerol phosphate <=> L-Tryptophan + D-Glyceraldehyde 3-phosphate + H2O (R02722, EC 4.2.1.20). Catalysed by tryptophan synthase alpha chain: trpA (LOKVESSMR4R_02202); tryptophan synthase beta chain: trpB (LOKVESSMR4R_02211).

[Reaction sequence 6]
(1) Glycerone phosphate <=> D-Glyceraldehyde 3-phosphate. D-Glyceraldehyde 3-phosphate <=> Glycerone phosphate (R01015, EC 5.3.1.1). Catalysed by triosephosphate isomerase (TIM): tpiA (LOKVESSMR4R_01172).
(2) D-Glyceraldehyde 3-phosphate <=> 3-Phospho-D-glyceroyl phosphate. D-Glyceraldehyde 3-phosphate + Orthophosphate + NAD+ <=> 3-Phospho-D-glyceroyl phosphate + NADH + H+ (R01061, EC 1.2.1.12). Catalysed by glyceraldehyde 3-phosphate dehydrogenase (phosphorylating): gapA (LOKVESSMR4R_01221), gap (LOKVESSMR4R_01223), gap1 (LOKVESSMR4R_02978).
(3) 3-Phospho-D-glyceroyl phosphate <=> 3-Phospho-D-glycerate. ATP + 3-Phospho-D-glycerate <=> ADP + 3-Phospho-D-glyceroyl phosphate (R01512, EC 2.7.2.3). Catalysed by phosphoglycerate kinase: pgk (LOKVESSMR4R_01690).
(4) 3-Phospho-D-glycerate <=> 2-Phospho-D-glycerate. 2-Phospho-D-glycerate <=> 3-Phospho-D-glycerate (R01518, EC 5.4.2.12). Catalysed by 2,3-bisphosphoglycerate-independent phosphoglycerate mutase: gpmI (LOKVESSMR4R_02909).
(5) 2-Phospho-D-glycerate <=> Phosphoenolpyruvate. 2-Phospho-D-glycerate <=> Phosphoenolpyruvate + H2O (R00658, EC 4.2.1.11). Catalysed by enolase 1/2/3: eno (LOKVESSMR4R_01266).
(6) Phosphoenolpyruvate => Pyruvate. ATP + Pyruvate <=> ADP + Phosphoenolpyruvate (R00200, EC 2.7.1.40). Catalysed by pyruvate kinase: ttuE (LOKVESSMR4R_00291).

[Reaction sequence 7]
(1) L-Glutamate => N-Acetyl-L-glutamate. Acetyl-CoA + L-Glutamate <=> CoA + N-Acetyl-L-glutamate (R00259, EC 2.3.1.1). Catalysed by glutamate N-acetyltransferase / amino-acid N-acetyltransferase: argJ (LOKVESSMR4R_03528).
(2) N-Acetyl-L-glutamate => N-Acetyl-L-glutamate 5-phosphate. ATP + N-Acetyl-L-glutamate <=> ADP + N-Acetyl-L-glutamate 5-phosphate (R02649, EC 2.7.2.8). Catalysed by acetylglutamate kinase: argB (LOKVESSMR4R_03047).
(3) N-Acetyl-L-glutamate 5-phosphate => N-Acetyl-L-glutamate 5-semialdehyde. N-Acetyl-L-glutamate 5-semialdehyde + Orthophosphate + NADP+ <=> N-Acetyl-L-glutamate 5-phosphate + NADPH + H+ (R03443, EC 1.2.1.38). Catalysed by N-acetyl-gamma-glutamyl-phosphate reductase: argC (LOKVESSMR4R_01234).
(4) N-Acetyl-L-glutamate 5-semialdehyde => N-Acetylornithine. N-Acetylornithine + 2-Oxoglutarate <=> N-Acetyl-L-glutamate 5-semialdehyde + L-Glutamate (R02283, EC 2.6.1.11). Catalysed by acetylornithine/N-succinyldiaminopimelate aminotransferase: aruC.
(5) N-Acetylornithine => L-Ornithine. N-Acetylornithine + L-Glutamate <=> L-Ornithine + N-Acetyl-L-glutamate (R02282, EC 2.3.1.35). Catalysed by glutamate N-acetyltransferase / amino-acid N-acetyltransferase: argJ.

[Reaction sequence 8]
(1) D-Fructose 6-phosphate + D-Glyceraldehyde 3-phosphate <=> D-Erythrose 4-phosphate + D-Xylulose 5-phosphate (R01067, EC 2.2.1.1). Catalysed by transketolase: tktA (LOKVESSMR4R_01224).
(2) D-Erythrose 4-phosphate + D-Fructose 6-phosphate <=> Sedoheptulose 7-phosphate + D-Glyceraldehyde 3-phosphate. Sedoheptulose 7-phosphate + D-Glyceraldehyde 3-phosphate <=> D-Erythrose 4-phosphate + D-Fructose 6-phosphate (R08575, EC 2.2.1.2). Catalysed by transaldolase: tal (LOKVESSMR4R_00459).
(3) Sedoheptulose 7-phosphate + D-Glyceraldehyde 3-phosphate <=> D-Ribose 5-phosphate + D-Xylulose 5-phosphate (R01641, EC 2.2.1.1). Catalysed by transketolase: tktA.
(4) D-Xylulose 5-phosphate <=> D-Ribulose 5-phosphate. D-Ribulose 5-phosphate <=> D-Xylulose 5-phosphate (R01529, EC 5.1.3.1). Catalysed by ribulose-phosphate 3-epimerase: rpe (LOKVESSMR4R_00354).
(5) D-Ribulose 5-phosphate <=> D-Ribose 5-phosphate. D-Ribose 5-phosphate <=> D-Ribulose 5-phosphate (R01056, EC 5.3.1.6). Catalysed by ribose 5-phosphate isomerase A: rpiA (LOKVESSMR4R_00922).

[Reaction sequence 9]
(1) 3-Phospho-D-glycerate <=> 3-Phosphonooxypyruvate. 3-Phospho-D-glycerate + NAD+ <=> 3-Phosphonooxypyruvate + NADH + H+ (R01513, EC 1.1.1.95). Catalysed by D-3-phosphoglycerate dehydrogenase / 2-oxoglutarate reductase: serA (LOKVESSMR4R_00260).
(2) 3-Phosphonooxypyruvate <=> O-Phospho-L-serine. O-Phospho-L-serine + 2-Oxoglutarate <=> 3-Phosphonooxypyruvate + L-Glutamate (R04173, EC 2.6.1.52). Catalysed by phosphoserine aminotransferase: serC (LOKVESSMR4R_00261).
(3) O-Phospho-L-serine => L-Serine. O-Phospho-L-serine + H2O <=> L-Serine + Orthophosphate (R00582, EC 3.1.3.3). Catalysed by phosphoserine phosphatase: serB (LOKVESSMR4R_00263).

[Reaction sequence 10]
(1) Oxaloacetate + Acetyl-CoA => Citrate. Citrate + CoA <=> Acetyl-CoA + H2O + Oxaloacetate (R00351, EC 2.3.3.1). Catalysed by citrate synthase: gltA (LOKVESSMR4R_01244).
(2) Citrate => Isocitrate. Citrate <=> cis-Aconitate + H2O (R01325, EC 4.2.1.3). Catalysed by aconitate hydratase A / 2-methylisocitrate dehydratase: acnA (LOKVESSMR4R_01743). Then: Isocitrate <=> cis-Aconitate + H2O (R01900, EC 4.2.1.3). Catalysed by aconitate hydratase A / 2-methylisocitrate dehydratase: acnA. Alternatively: Citrate <=> Isocitrate (R01324, EC 4.2.1.3). Catalysed by aconitate hydratase A / 2-methylisocitrate dehydratase: acnA.
(3) Isocitrate => 2-Oxoglutarate. Isocitrate + NADP+ <=> Oxalosuccinate + NADPH + H+ (R01899, EC 1.1.1.42). Catalysed by isocitrate dehydrogenase: icd (LOKVESSMR4R_01317). Then: Oxalosuccinate <=> 2-Oxoglutarate + CO2 (R00268, EC 1.1.1.42). Catalysed by isocitrate dehydrogenase: icd. Alternatively: Isocitrate + NADP+ <=> 2-Oxoglutarate + CO2 + NADPH + H+ (R00267, EC 1.1.1.42). Catalysed by isocitrate dehydrogenase: icd.

[Reaction sequence 11]
(1) L-Glutamate => L-Glutamyl 5-phosphate. ATP + L-Glutamate <=> ADP + L-Glutamyl 5-phosphate (R00239, EC 2.7.2.11). Catalysed by glutamate 5-kinase: proB (LOKVESSMR4R_01436).
(2) L-Glutamyl 5-phosphate => L-Glutamate 5-semialdehyde. L-Glutamate 5-semialdehyde + Orthophosphate + NADP+ <=> L-Glutamyl 5-phosphate + NADPH + H+ (R03313, EC 1.2.1.41). Catalysed by glutamate-5-semialdehyde dehydrogenase: proA (LOKVESSMR4R_01437).
(3) L-Glutamate 5-semialdehyde => (S)-1-Pyrroline-5-carboxylate. L-Glutamate 5-semialdehyde <=> (S)-1-Pyrroline-5-carboxylate + H2O (R03314). Non-enzymatic.
(4) (S)-1-Pyrroline-5-carboxylate => L-Proline. L-Proline + NADP+ <=> (S)-1-Pyrroline-5-carboxylate + NADPH + H+ (R01251, EC 1.5.1.2). Catalysed by pyrroline-5-carboxylate reductase: proC (LOKVESSMR4R_02100).

[Reaction sequence 12]
(1) Carbamoyl phosphate + L-Ornithine => L-Citrulline. Carbamoyl phosphate + L-Ornithine <=> Orthophosphate + L-Citrulline (R01398, EC 2.1.3.3). Catalysed by ornithine carbamoyltransferase: argF (LOKVESSMR4R_00484).
(2) L-Citrulline + L-Aspartate => N-(L-Arginino)succinate. ATP + L-Citrulline + L-Aspartate <=> AMP + Diphosphate + N-(L-Arginino)succinate (R01954, EC 6.3.4.5). Catalysed by argininosuccinate synthase: argG (LOKVESSMR4R_03558).
(3) N-(L-Arginino)succinate => L-Arginine + Fumarate. N-(L-Arginino)succinate <=> Fumarate + L-Arginine (R01086, EC 4.3.2.1). Catalysed by argininosuccinate lyase: argH (LOKVESSMR4R_02848).

[Reaction sequence 13]
(1) L-Serine => O-Acetyl-L-serine. L-Serine + Acetyl-CoA <=> O-Acetyl-L-serine + CoA (R00586, EC 2.3.1.30). Catalysed by serine O-acetyltransferase: cysE (LOKVESSMR4R_01696).
(2) O-Acetyl-L-serine + Hydrogen sulfide => L-Cysteine. O-Acetyl-L-serine + Hydrogen sulfide <=> L-Cysteine + Acetate (R00897, EC 2.5.1.47). Catalysed by cysteine synthase: cbs (LOKVESSMR4R_01361).

[Reaction sequence 14 (genes listed for only part of it)]
(1) 5-Phospho-alpha-D-ribose 1-diphosphate => 1-(5-Phospho-D-ribosyl)-ATP. 1-(5-Phospho-D-ribosyl)-ATP + Diphosphate <=> ATP + 5-Phospho-alpha-D-ribose 1-diphosphate (R01071, EC 2.4.2.17). Catalysed by ATP phosphoribosyltransferase: hisG (LOKVESSMR4R_00603); ATP phosphoribosyltransferase regulatory subunit: hisZ (LOKVESSMR4R_00602).
(2) 1-(5-Phospho-D-ribosyl)-ATP => Phosphoribosyl-AMP. 1-(5-Phospho-D-ribosyl)-ATP + H2O <=> Phosphoribosyl-AMP + Diphosphate (R04035, EC 3.6.1.31). Catalysed by phosphoribosyl-ATP pyrophosphohydrolase: hisE (LOKVESSMR4R_00973).
(3) Phosphoribosyl-AMP => 5-(5-Phospho-D-ribosylaminoformimino)-1-(5-phosphoribosyl)-imidazole-4-carboxamide. Phosphoribosyl-AMP + H2O <=> 5-(5-Phospho-D-ribosylaminoformimino)-1-(5-phosphoribosyl)-imidazole-4-carboxamide (R04037, EC 3.5.4.19). Catalysed by phosphoribosyl-AMP cyclohydrolase: hisI (LOKVESSMR4R_01468).
(4) 5-(5-Phospho-D-ribosylaminoformimino)-1-(5-phosphoribosyl)-imidazole-4-carboxamide <=> N-(5'-Phospho-D-1'-ribulosylformimino)-5-amino-1-(5''-phospho-D-ribosyl)-4-imidazolecarboxamide (R04640, EC 5.3.1.16). Catalysed by phosphoribosylformimino-5-aminoimidazole carboxamide ribotide isomerase: hisA (LOKVESSMR4R_00975).
(5) N-(5'-Phospho-D-1'-ribulosylformimino)-5-amino-1-(5''-phospho-D-ribosyl)-4-imidazolecarboxamide => D-erythro-1-(Imidazol-4-yl)glycerol 3-phosphate. N-(5'-Phospho-D-1'-ribulosylformimino)-5-amino-1-(5''-phospho-D-ribosyl)-4-imidazolecarboxamide + L-Glutamine <=> D-erythro-1-(Imidazol-4-yl)glycerol 3-phosphate + 1-(5'-Phosphoribosyl)-5-amino-4-imidazolecarboxamide + L-Glutamate (R04558, EC 4.3.2.10). Catalysed by imidazole glycerol-phosphate synthase subunit HisF: hisF (LOKVESSMR4R_00974); imidazole glycerol-phosphate synthase subunit HisH: hisH (LOKVESSMR4R_00978).
(6) D-erythro-1-(Imidazol-4-yl)glycerol 3-phosphate => 3-(Imidazol-4-yl)-2-oxopropyl phosphate. D-erythro-1-(Imidazol-4-yl)glycerol 3-phosphate <=> 3-(Imidazol-4-yl)-2-oxopropyl phosphate + H2O (R03457, EC 4.2.1.19). Catalysed by imidazoleglycerol-phosphate dehydratase: hisB (LOKVESSMR4R_00979).
(7) 3-(Imidazol-4-yl)-2-oxopropyl phosphate => L-Histidinol phosphate. L-Histidinol phosphate + 2-Oxoglutarate <=> 3-(Imidazol-4-yl)-2-oxopropyl phosphate + L-Glutamate (R03243, EC 2.6.1.9). Catalysed by histidinol-phosphate aminotransferase: hisC (LOKVESSMR4R_00453), hisC (LOKVESSMR4R_02646).
(8) L-Histidinol phosphate => L-Histidinol. Reaction R03013. No gene is listed for this step.
(9) L-Histidinol => L-Histidinal. L-Histidinol + NAD+ <=> L-Histidinal + NADH + H+ (R03012, EC 1.1.1.23). Catalysed by histidinol dehydrogenase: hisD (LOKVESSMR4R_00883).
(10) L-Histidinal => L-Histidine. L-Histidinal + H2O + NAD+ <=> L-Histidine + NADH + H+ (R01163, EC 1.1.1.23). Catalysed by histidinol dehydrogenase: hisD.

[Reaction sequence 15]
(1) Chorismate <=> Prephenate (R01715, EC 5.4.99.5). Catalysed by chorismate mutase: pchB (LOKVESSMR4R_02714).
(2) Prephenate => Phenylpyruvate. Prephenate <=> Phenylpyruvate + H2O + CO2 (R01373, EC 4.2.1.51). Catalysed by prephenate dehydratase: pheA (LOKVESSMR4R_00740).
(3) Phenylpyruvate => L-Phenylalanine. L-Phenylalanine + 2-Oxoglutarate <=> Phenylpyruvate + L-Glutamate (R00694, EC 2.6.1.1, 2.6.1.9). Catalysed by aspartate aminotransferase: LOKVESSMR4R_02096; aspartate aminotransferase: tyrB (LOKVESSMR4R_02837); histidinol-phosphate aminotransferase: hisC.

[Reaction sequence 16 (genes listed for only part of it)]
(1) Pyruvate => (R)-2-Methylmalate. Reaction R07399. No gene is listed for this step.
(2) (R)-2-Methylmalate => 2-Methylmaleate. (R)-2-Methylmalate <=> 2-Methylmaleate + H2O (R03896, EC 4.2.1.35). Catalysed by 3-isopropylmalate/(R)-2-methylmalate dehydratase large subunit: leuC (LOKVESSMR4R_02729); 3-isopropylmalate/(R)-2-methylmalate dehydratase small subunit: leuD1 (LOKVESSMR4R_02728).
(3) 2-Methylmaleate => D-erythro-3-Methylmalate. 2-Methylmaleate + H2O <=> D-erythro-3-Methylmalate (R03898, EC 4.2.1.35). Catalysed by 3-isopropylmalate/(R)-2-methylmalate dehydratase large subunit: leuC; 3-isopropylmalate/(R)-2-methylmalate dehydratase small subunit: leuD1.
(4) D-erythro-3-Methylmalate => 2-Oxobutanoate. 2-Oxobutanoate + CO2 + NADH + H+ <=> D-erythro-3-Methylmalate + NAD+ (R00994, EC 1.1.1.85). Catalysed by 3-isopropylmalate dehydrogenase: leuB (LOKVESSMR4R_02725).

[Further reactions]
L-Threonine => 2-Oxobutanoate. L-Threonine <=> 2-Oxobutanoate + Ammonia (R00996, EC 4.3.1.19). Catalysed by threonine dehydratase: psdht (LOKVESSMR4R_01763), tdcB (LOKVESSMR4R_02237), tdcB (LOKVESSMR4R_02327).
L-Methionine => S-Adenosyl-L-methionine. Orthophosphate + Diphosphate + S-Adenosyl-L-methionine <=> ATP + L-Methionine + H2O (R00177, EC 2.5.1.6). Catalysed by S-adenosylmethionine synthetase: metK (LOKVESSMR4R_02220).
L-Arginine => L-Ornithine + Urea. L-Arginine + H2O <=> L-Ornithine + Urea (R00551, EC 3.5.3.1). Catalysed by arginase: arcA (LOKVESSMR4R_01473).
O-Phospho-L-homoserine => L-Threonine. O-Phospho-L-homoserine + H2O <=> L-Threonine + Orthophosphate (R01466, EC 4.2.3.1). Catalysed by threonine synthase: thrC (LOKVESSMR4R_00699).
D-Fructose 1,6-bisphosphate <=> D-Glyceraldehyde 3-phosphate. D-Fructose 1,6-bisphosphate <=> Glycerone phosphate + D-Glyceraldehyde 3-phosphate (R01068, EC 4.1.2.13). Catalysed by fructose-bisphosphate aldolase, class II: fba (LOKVESSMR4R_00619); fructose-bisphosphate aldolase, class I: fbaB (LOKVESSMR4R_01691).
Prephenate => 3-(4-Hydroxyphenyl)pyruvate. Prephenate + NAD+ <=> 3-(4-Hydroxyphenyl)pyruvate + CO2 + NADH + H+ (R01728, EC 1.3.1.12). Catalysed by cyclohexadieny/prephenate dehydrogenase: tyrA (LOKVESSMR4R_00454).
3-(4-Hydroxyphenyl)pyruvate => L-Tyrosine. L-Tyrosine + 2-Oxoglutarate <=> 3-(4-Hydroxyphenyl)pyruvate + L-Glutamate (R00734, EC 2.6.1.1, 2.6.1.9). Catalysed by aspartate aminotransferase: LOKVESSMR4R_02096; aspartate aminotransferase: tyrB; histidinol-phosphate aminotransferase: hisC.
L-Arogenate => L-Tyrosine. L-Arogenate + NAD+ <=> L-Tyrosine + CO2 + NADH + H+ (R00732, EC 1.3.1.43). Catalysed by cyclohexadieny/prephenate dehydrogenase: tyrA.
L-Arogenate => L-Phenylalanine. L-Arogenate <=> L-Phenylalanine + H2O + CO2 (R00691, EC 4.2.1.51). Catalysed by prephenate dehydratase: pheA.
D-Ribose 5-phosphate => 5-Phospho-alpha-D-ribose 1-diphosphate. ATP + D-Ribose 5-phosphate <=> AMP + 5-Phospho-alpha-D-ribose 1-diphosphate (R01049, EC 2.7.6.1). Catalysed by ribose-phosphate pyrophosphokinase: prs (LOKVESSMR4R_00145).
N6-(L-1,3-Dicarboxypropyl)-L-lysine => L-Lysine. N6-(L-1,3-Dicarboxypropyl)-L-lysine + NAD+ + H2O <=> L-Lysine + 2-Oxoglutarate + NADH + H+ (R00715, EC 1.5.1.7). Catalysed by saccharopine dehydrogenase (NAD+, L-lysine forming): ald (LOKVESSMR4R_03787).
Pyruvate => Oxaloacetate. ATP + Pyruvate + HCO3- <=> ADP + Orthophosphate + Oxaloacetate (R00344, EC 6.4.1.1). Catalysed by pyruvate carboxylase: cfiB (LOKVESSMR4R_00983).
3-Methyl-2-oxobutanoic acid => alpha-Isopropylmalate. alpha-Isopropylmalate + CoA <=> Acetyl-CoA + 3-Methyl-2-oxobutanoic acid + H2O (R01213, EC 2.3.3.13). Catalysed by 2-isopropylmalate synthase: leuA (LOKVESSMR4R_00575), cimA (LOKVESSMR4R_01273).
alpha-Isopropylmalate => (2R,3S)-3-Isopropylmalate. (2R,3S)-3-Isopropylmalate <=> alpha-Isopropylmalate (R10170, EC 4.2.1.33). Catalysed by 3-isopropylmalate/(R)-2-methylmalate dehydratase large subunit: leuC; 3-isopropylmalate/(R)-2-methylmalate dehydratase small subunit: leuD1.
(2R,3S)-3-Isopropylmalate => 4-Methyl-2-oxopentanoate. (2R,3S)-3-Isopropylmalate + NAD+ <=> 4-Methyl-2-oxopentanoate + CO2 + NADH + H+ (R10052, EC 1.1.1.85). Catalysed by 3-isopropylmalate dehydrogenase: leuB.
L-Aspartate <=> Oxaloacetate. L-Aspartate + 2-Oxoglutarate <=> Oxaloacetate + L-Glutamate (R00355, EC 2.6.1.1). Catalysed by aspartate aminotransferase: LOKVESSMR4R_02096; aspartate aminotransferase: tyrB.
L-Glutamate => L-Glutamine. ATP + L-Glutamate + Ammonia <=> ADP + Orthophosphate + L-Glutamine (R00253, EC 6.3.1.2). Catalysed by glutamine synthetase: glnA (LOKVESSMR4R_00420), puuA (LOKVESSMR4R_00903), puuA (LOKVESSMR4R_00905), glnA (LOKVESSMR4R_01731).
L-Glutamine => L-Glutamate. 2 L-Glutamate + NADP+ <=> L-Glutamine + 2-Oxoglutarate + NADPH + H+ (R00114, EC 1.4.1.13). Catalysed by glutamate synthase (NADPH) large chain: gltB (LOKVESSMR4R_03372); glutamate synthase (NADPH) small chain: gltD (LOKVESSMR4R_03374).
L-Threonine <=> Glycine. L-Threonine <=> Glycine + Acetaldehyde (R00751, EC 4.1.2.48). Catalysed by threonine aldolase: ltaE (LOKVESSMR4R_00148).
Glycine <=> L-Serine. 5,10-Methylenetetrahydrofolate + Glycine + H2O <=> Tetrahydrofolate + L-Serine (R00945, EC 2.1.2.1). Catalysed by glycine hydroxymethyltransferase: glyA2 (LOKVESSMR4R_00493), glyA2 (LOKVESSMR4R_01092).
L-Serine => Pyruvate. L-Serine <=> Pyruvate + Ammonia (R00220, EC 4.3.1.17, 4.3.1.19). Catalysed by L-serine dehydratase: tdcG (LOKVESSMR4R_00921), sdaA (LOKVESSMR4R_01093), sdaA (LOKVESSMR4R_02472); threonine dehydratase: psdht, tdcB.
L-Ornithine => L-Proline. L-Ornithine <=> L-Proline + Ammonia (R00671, EC 4.3.1.12). Catalysed by ornithine cyclodeaminase: arcB (LOKVESSMR4R_01472).
(S)-1-Pyrroline-5-carboxylate => L-Proline. L-Proline + NAD+ <=> (S)-1-Pyrroline-5-carboxylate + NADH + H+ (R01248, EC 1.5.1.2). Catalysed by pyrroline-5-carboxylate reductase: proC.
O-Phospho-L-serine => L-Cysteine. O-Phospho-L-serine + Hydrogen sulfide <=> L-Cysteine + Orthophosphate (R07274, EC 2.5.1.47). Catalysed by cysteine synthase: cbs.
L-Histidinol => L-Histidine. L-Histidinol + 2 NAD+ + H2O <=> L-Histidine + 2 NADH + 2 H+ (R01158, EC 1.1.1.23). Catalysed by histidinol dehydrogenase: hisD.
L-Leucine <=> 4-Methyl-2-oxopentanoate. L-Leucine + 2-Oxoglutarate <=> 4-Methyl-2-oxopentanoate + L-Glutamate (R01090, EC 2.6.1.42). Catalysed by branched-chain amino acid aminotransferase: ilvE.

Name of this pathway: Biosynthesis of amino acids - Yoonia vestfoldensis
KEGG pathway lvs01230
Class: Pathway map

[Modules complete in this genome]
Valine/isoleucine biosynthesis, pyruvate => valine / 2-oxobutanoate => isoleucine (M00019)
Serine biosynthesis, glycerate-3P => serine (M00020)
Cysteine biosynthesis, serine => cysteine (M00021)
Shikimate pathway, phosphoenolpyruvate + erythrose-4P => chorismate (M00022)
Tryptophan biosynthesis, chorismate => tryptophan (M00023)
Ornithine biosynthesis, glutamate => ornithine (M00028)
Citrate cycle, first carbon oxidation, oxaloacetate => 2-oxoglutarate (M00010)
Glycolysis, core module involving three-carbon compounds (M00002)
PRPP biosynthesis, ribose-5P => PRPP (M00005)
Pentose phosphate pathway, non-oxidative phase, fructose-6P => ribose-5P (M00007)
Proline biosynthesis, glutamate => proline (M00015)
Lysine biosynthesis, succinyl-DAP pathway, aspartate => lysine (M00016)
Methionine biosynthesis, aspartate => homoserine => methionine (M00017)
Isoleucine biosynthesis, threonine => 2-oxobutanoate => isoleucine (M00570)
Leucine biosynthesis, 2-oxoisovalerate => 2-oxoisocaproate (M00432)
Arginine biosynthesis, ornithine => arginine (M00844)
